AGORA2 Escherichia coli KTE173: Glutathione metabolism
Organism: Escherichia coli KTE173
12 reactions and 22 genes.

1. Alanyl Aminopeptidase (Cys-Gly), EC 3.4.11.1, 3.4.11.2, 3.4.11.23, 3.4.13.-, 3.4.13.18
   L-cysteinylglycine + H2O => L-cysteine + Glycine  (cytosol)
   Genes: (WP_001018194.1 or A133_RS20530) or A133_RS22300 or A133_RS09815 or A133_RS16885 or A133_RS20230 or A133_RS17390 or A133_RS09215 or (A133_RS17390 or A133_RS21725)

2. Gamma-Glutamylcysteine Synthetase, EC 6.3.2.2
   ATP + L-cysteine + L-glutamate => ADP + gamma-L-Glutamyl-L-cysteine + H+ + phosphate  (cytosol)
   Genes: WP_001130662.1 or WP_000611804.1 or A133_RS08510

3. Glutathione Synthetase, EC 6.3.2.3
   ATP + gamma-L-Glutamyl-L-cysteine + Glycine => ADP + Reduced glutathione + H+ + phosphate  (cytosol)
   Genes: A133_RS07160 or WP_000593260.1

4. Glutathione: 15-HPETE oxidoreductase
   15(S)-HPETE(1-) + 2 Reduced glutathione <=> Oxidized glutathione + H2O + (15S)-15-Hydroxy-5,8,11-cis-13-trans-eicosatetraenoate  (cytosol)
   Genes: WP_001154187.1 or A133_RS13460

5. glutathione disulfide reductase, EC 1.8.1.7
   2 Reduced glutathione + NADP+ <=> Oxidized glutathione + H+ + NADPH  (cytosol)
   Genes: A133_RS02670

6. Glutathione Peroxidase, EC 1.11.1.9
   2 Reduced glutathione + Hydrogen peroxide => Oxidized glutathione + 2 H2O  (cytosol)
   Genes: (A133_RS13460 or WP_001154187.1) or (WP_001154187.1 or A133_RS13460)

7. Glutathione:poly(4-glutamyl-cysteinyl)glycine 4-glutamylcysteinyltransferase
   (gamma-Glutamylcysteine)n-glycine + Reduced glutathione <=> [Glu(-Cys)]n+1-Gly + Glycine  (cytosol)
   Genes: WP_000595142.1

8. 5-Oxoproline Amidohydrolase (ATP-Hydrolysing) (Ir), EC 3.5.2.9
   5-oxoprolinate + ATP + 2 H2O => ADP + L-glutamate + H+ + phosphate  (cytosol)
   Genes: WP_000105562.1 or A133_RS07205

9. (5-Glutamyl)-peptide:amino-acid 5-glutamyltransferase, EC 2.3.2.2
   L-3-Cyanoalanine + L-glutamate + H+ <=> gamma-Glutamyl-beta-cyanoalanine + H2O  (cytosol)
   Genes: A133_RS02950

10. (5-Glutamyl)-peptide:amino-acid 5-glutamyltransferase, EC 2.3.2.2
   L-3-Cyanoalanine + L-glutamate + 2 H+ => gamma-Glutamyl-3-aminopropiononitrile + CO2 + H2O  (cytosol)
   Genes: A133_RS02950

11. Gamma-glutamyltransferase, EC 2.3.2.2
   L-cysteinylglycine + L-glutamate => Reduced glutathione + H2O  (cytosol)
   Genes: A133_RS02950

12. trypanothione:hydroperoxide oxidoreductase
   N1,N8-Bis(glutathionyl)spermidine + Hydroperoxide <=> H2O + ROH + Trypanothione disulfide  (cytosol)
   Genes: WP_001068682.1